One subsystem of GCA_013304445.1 (dienerlab/2026_strain_course), a genome-scale metabolic model of an organism or community that the file does not name: 5 reactions and 3 genes.

- H2O + L-Methionine -> NH3 + MTTL + 2-Oxobutyrate in the cytosol. L-methionine methanethiol-lyase (deaminating;2-oxobutanoate-forming) (EC 4.4.1.11), encoded by JAAITA010000007_1_32 or JAAITA010000009_1_6.
- H2O + Selenomethionine <-> NH3 + 2-Oxobutyrate + Methaneselenol in the cytosol. Selenomethionine methanethiol-lyase (deaminating) (EC 4.4.1.1, 4.4.1.28), encoded by JAAITA010000007_1_32 or JAAITA010000009_1_48 or JAAITA010000009_1_6.
- L-Methionine <-> MTTL + 2-Aminobut-2-enoate in the cytosol. L-methionine methanethiol-lyase (EC 4.4.1.11), encoded by JAAITA010000007_1_32 or JAAITA010000009_1_6.
- H2O + 2-Aminobut-2-enoate -> NH3 + 2-Oxobutyrate in the cytosol. 2-Aminobut-2-enoate aminohydrolase (spontaneous) (EC 4.4.1.1, 4.4.1.28), encoded by JAAITA010000007_1_32 or JAAITA010000009_1_48 or JAAITA010000009_1_6.
- H2O + 2-iminiopropanoate -> Pyruvate + NH3 in the cytosol. 2-iminopropanoate deaminase (EC 3.5.99.10), no gene assigned.

Subsystem: L-methionine degradation II